One subsystem of Path2Models BMID000000140871, a genome-scale metabolic model of Archaeoglobus fulgidus (strain ATCC 49558 / VC-16 / DSM 4304 / JCM 9628 / NBRC 100126): 3 reactions and 8 genes.
The model assigns no subsystems; reactions are grouped by the KEGG pathway of their KEGG reaction, so a group may be only a fragment of its pathway. Arrows are two-way because the pipeline did not curate directions.

1. L-Glutamine amidohydrolase, EC 1.4.1.13, 1.4.7.1, 3.5.1.2, 3.5.1.38, 4.3.3.6, 6.3.5.4, 6.3.5.5
   H2O + L-glutamine zwitterion ⇌ NH4(+) + L-glutamate  (intracellular)
   Genes: glnA or MetaCyc_GJBC_521_MONOMER or MetaCyc_GJBC_975_MONOMER or MetaCyc_GJBC_1299_MONOMER or MetaCyc_GJBC_1470_MONOMER or MetaCyc_GJBC_1298_MONOMER

2. L-glutamate:NAD+ oxidoreductase (deaminating), EC 1.4.1.2, 1.4.1.3, 1.4.1.4
   H2O + NAD(+) + L-glutamate ⇌ H(+) + NADH(2-) + NH4(+) + 2-oxoglutarate  (intracellular)
   Genes: AF_RS10720 or AF_RS11925

3. L-Glutamate:NADP+ oxidoreductase (deaminating), EC 1.4.1.13, 1.4.1.2, 1.4.1.3, 1.4.1.4
   H2O + NADP(+) + L-glutamate ⇌ H(+) + NH4(+) + 2-oxoglutarate + NADPH  (intracellular)
   Genes: AF_RS10720 or AF_RS11925 or MetaCyc_GJBC_975_MONOMER

Subsystem: D-Glutamine and D-glutamate metabolism